Model Exported from COBRA Toolbox (hongzhonglu/yeast_GEM_multi_omics_analysis): Ubiquinone and other terpenoid-quinone biosynthesis
Organism: Saccharomyces cerevisiae S288C
3 reactions.

- 4-hydroxybenzoyl-CoA + H2O -> 4-hydroxybenzoate + CoA + H+ in the cytoplasm. 4-hydroxybenzoate formation, no gene assigned.
- geranylgeranyl diphosphate + isopentenyl diphosphate -> diphosphate + pentaprenyl diphosphate in the cytoplasm. geranylgeranyltranstransferase, no gene assigned.
- chorismate -> 4-hydroxybenzoate + pyruvate in the cytoplasm. chorismate pyruvate lyase, no gene assigned.